A KEGG organism pathway
Organism: Francisella tularensis subsp. holarctica VT68 (Prokaryotes > Bacteria > other Gammaproteobacteria > Francisella)
Projected from a reference pathway through KEGG orthologs, so not all of it need apply to this organism.

[Reaction sequence 1]
(1) Pantothenate => D-4'-Phosphopantothenate. ATP + Pantothenate <=> ADP + D-4'-Phosphopantothenate (R03018, EC 2.7.1.33). Catalysed by type III pantothenate kinase: coaX (CH67_991), coaX (CH67_2071).
(2) D-4'-Phosphopantothenate => (R)-4'-Phosphopantothenoyl-L-cysteine. CTP + D-4'-Phosphopantothenate + L-Cysteine <=> CMP + Diphosphate + (R)-4'-Phosphopantothenoyl-L-cysteine (R04231, EC 6.3.2.5). Catalysed by phosphopantothenoylcysteine decarboxylase / phosphopantothenate---cysteine ligase: coaBC (CH67_1141).
(3) (R)-4'-Phosphopantothenoyl-L-cysteine => Pantetheine 4'-phosphate. (R)-4'-Phosphopantothenoyl-L-cysteine <=> Pantetheine 4'-phosphate + CO2 (R03269, EC 4.1.1.36). Catalysed by phosphopantothenoylcysteine decarboxylase / phosphopantothenate---cysteine ligase: coaBC.
(4) Pantetheine 4'-phosphate <=> Dephospho-CoA. ATP + Pantetheine 4'-phosphate <=> Diphosphate + Dephospho-CoA (R03035, EC 2.7.7.3). Catalysed by pantetheine-phosphate adenylyltransferase: coaD (CH67_1706).
(5) Dephospho-CoA => CoA. ATP + Dephospho-CoA <=> ADP + CoA (R00130, EC 2.7.1.24). Catalysed by dephospho-CoA kinase: coaE (CH67_593).

[Reaction sequence 2]
(1) L-Valine <=> 3-Methyl-2-oxobutanoic acid. L-Valine + 2-Oxoglutarate <=> 3-Methyl-2-oxobutanoic acid + L-Glutamate (R01214, EC 2.6.1.42). Catalysed by branched-chain amino acid aminotransferase: ilvE (CH67_394).
(2) 3-Methyl-2-oxobutanoic acid => 2-Dehydropantoate. 5,10-Methylenetetrahydrofolate + 3-Methyl-2-oxobutanoic acid + H2O <=> Tetrahydrofolate + 2-Dehydropantoate (R01226, EC 2.1.2.11). Catalysed by 3-methyl-2-oxobutanoate hydroxymethyltransferase: panB (CH67_994).
(3) 2-Dehydropantoate <=> (R)-Pantoate. (R)-Pantoate + NADP+ <=> 2-Dehydropantoate + NADPH + H+ (R02472, EC 1.1.1.169). Catalysed by 2-dehydropantoate 2-reductase: CH67_995.
(4) New starting compound: L-Aspartate => beta-Alanine. L-Aspartate <=> beta-Alanine + CO2 (R00489, EC 4.1.1.11). Catalysed by aspartate 1-decarboxylase: panD (CH67_992).
(5) (R)-Pantoate + beta-Alanine => Pantothenate. ATP + (R)-Pantoate + beta-Alanine <=> AMP + Diphosphate + Pantothenate (R02473, EC 6.3.2.1). Catalysed by pantoate--beta-alanine ligase: panC (CH67_993).

[Further reactions]
- CoA + Apo-[acyl-carrier protein] => Acyl-carrier protein + Adenosine 3',5'-bisphosphate. CoA + Apo-[acyl-carrier protein] <=> Adenosine 3',5'-bisphosphate + Acyl-carrier protein (R01625, EC 2.7.8.-). Catalysed by 4'-phosphopantetheinyl transferase: CH67_134.
- Pyruvate => (S)-2-Acetolactate. (S)-2-Acetolactate + CO2 <=> 2 Pyruvate (R00226, EC 2.2.1.6). Catalysed by acetolactate synthase I/II/III large subunit: CH67_1250; acetolactate synthase I/III small subunit: CH67_1252.
- (S)-2-Acetolactate => (R)-2,3-Dihydroxy-3-methylbutanoate. (R)-2,3-Dihydroxy-3-methylbutanoate + NADP+ <=> (S)-2-Acetolactate + NADPH + H+ (R04439, EC 1.1.1.86). Catalysed by ketol-acid reductoisomerase: ilvC (CH67_1253).
- (R)-2,3-Dihydroxy-3-methylbutanoate => 3-Methyl-2-oxobutanoic acid. (R)-2,3-Dihydroxy-3-methylbutanoate <=> 3-Methyl-2-oxobutanoic acid + H2O (R04441, EC 4.2.1.9). Catalysed by dihydroxy-acid dehydratase: CH67_1249.
- Pantetheine => Pantetheine 4'-phosphate. ATP + Pantetheine <=> ADP + Pantetheine 4'-phosphate (R02971, EC 2.7.1.33). Catalysed by type III pantothenate kinase: coaX.
- N-((R)-Pantothenoyl)-L-cysteine => (R)-4'-Phosphopantothenoyl-L-cysteine. ATP + N-((R)-Pantothenoyl)-L-cysteine <=> ADP + (R)-4'-Phosphopantothenoyl-L-cysteine (R04391, EC 2.7.1.33). Catalysed by type III pantothenate kinase: coaX.

The pathway described above: Pantothenate and CoA biosynthesis - Francisella tularensis subsp. holarctica VT68
KEGG pathway ftv00770
Class: Metabolism > Metabolism of cofactors and vitamins

[Modules complete in this genome]
- Valine/isoleucine biosynthesis, pyruvate => valine / 2-oxobutanoate => isoleucine (M00019)
- Coenzyme A biosynthesis, pantothenate => CoA (M00120)
